Anaerobic in Clostridium acetobutylicum ATCC 824
Subsystem of Cacetobut_824Reg_glyc (ErlonMendes/Engenharia-Quimica-MATLAB), a genome-scale metabolic model of Clostridium acetobutylicum ATCC 824. It holds 5 reactions and 5 genes.

1. 2-Hydroxybutyrate:NAD+ oxidoreductase
   NAD+ + 2-Hydroxybutyrate <-> H+ + NADH + 2-Oxobutanoate  (cytosol)
   Genes: CAC0267 or CAC3552

2. 3-Mercaptolactate:NAD+ oxidoreductase
   NAD+ + 3-Mercaptolactate <-> H+ + NADH + Mercaptopyruvate  (cytosol)
   Genes: CAC0267 or CAC3552

3. thiamine-phosphate kinase
   ATP + Thiamin monophosphate <-> ADP + Thiamine diphosphate  (cytosol)
   Genes: CAC0809

4. glycerol-3-phosphate dehydrogenase (ubiquinone-8)
   Ubiquinone-8 + Glycerol 3-phosphate <-> Dihydroxyacetone phosphate + Ubiquinol-8  (cytosol)
   Genes: CAC1322 or CAC0012

5. glycerol-3-phosphate dehydrogenase (menaquinone-8)
   Glycerol 3-phosphate + Menaquinone 7 <-> Dihydroxyacetone phosphate + Menaquinol 7  (cytosol)
   Genes: CAC1322 or CAC0012

Genes: CAC0267, CAC3552, CAC0809, CAC1322, CAC0012